AGORA 1.03 Clostridium sp. L2-50: NAD metabolism
Organism: Clostridium sp. L2-50
16 reactions and 9 genes.

1. L-aspartate oxidase, EC 1.4.3.16, 1.4.3.2
   L-aspartate(1-) + Water + O2 → Hydrogen peroxide + Ammonium + Oxaloacetate  (cytosol)
   Genes: 411489.7.peg.1129

2. L-aspartate oxidase, EC 1.5.99
   L-aspartate(1-) + Fumarate → proton + Iminoaspartate + Succinate  (cytosol)

3. quinolinate synthase, EC 2.5.1.72
   Dihydroxyacetone phosphate + Iminoaspartate → 2 Water + hydrogenphosphate + quinolinate(2-)  (cytosol)
   Genes: 411489.7.peg.2335

4. Nicotinate-Nucleotide Diphosphorylase (Carboxylating), EC 2.4.2.19
   2 proton + 5-Phospho-alpha-D-ribose 1-diphosphate + quinolinate(2-) → carbon dioxide + Nicotinate D-ribonucleotide + Diphosphate  (cytosol)
   Genes: 411489.7.peg.1130

5. Nicotinate-Nucleotide Adenylyltransferase, EC 2.7.7.1, 2.7.7.18
   ATP + proton + Nicotinate D-ribonucleotide → Deamino-NAD+ + Diphosphate  (cytosol)
   Genes: 411489.7.peg.797

6. NAD synthase (nh3), EC 6.3.1.5, 6.3.5.1
   ATP + Deamino-NAD+ + Ammonium → AMP + proton + Nicotinamide adenine dinucleotide + Diphosphate  (cytosol)
   Genes: 411489.7.peg.1666

7. NAD Synthase (Glutamine-Hydrolysing), EC 6.3.5.1
   ATP + Deamino-NAD+ + L-glutamine + Water → AMP + L-glutamate(1-) + proton + Nicotinamide adenine dinucleotide + Diphosphate  (cytosol)
   Genes: 411489.7.peg.1666

8. L-aspartate oxidase, EC 1.4.3.16
   L-aspartate(1-) + O2 → Hydrogen peroxide + proton + Iminoaspartate  (cytosol)
   Genes: 411489.7.peg.1129

9. L-aspartate oxidase
   L-aspartate(1-) + FMN → Reduced FMN + proton + Iminoaspartate  (cytosol)
   Genes: 411489.7.peg.1129

10. NAD Kinase, EC 2.7.1.23
   ATP + Nicotinamide adenine dinucleotide → ADP + proton + Nicotinamide adenine dinucleotide phosphate  (cytosol)
   Genes: 411489.7.peg.1296

11. NAD kinase (dTTP), EC 2.7.1.23
   dTTP + Nicotinamide adenine dinucleotide → dTDP + proton + Nicotinamide adenine dinucleotide phosphate  (cytosol)
   Genes: 411489.7.peg.1296

12. NMN phosphatase
   ADP + proton + NMN → ATP + N-Ribosylnicotinamide  (cytosol)

13. Purine-Nucleoside Phosphorylase, EC 2.4.2, 2.4.2.1
   hydrogenphosphate + N-Ribosylnicotinamide ⇌ proton + Nicotinamide + alpha-D-Ribose 1-phosphate  (cytosol)
   Genes: 411489.7.peg.826

14. nicotinamidase, EC 3.5.1.19
   Water + Nicotinamide → Nicotinate + Ammonium  (cytosol)
   Genes: 411489.7.peg.588

15. NAPRTase, EC 2.4.2.11
   proton + Nicotinate + 5-Phospho-alpha-D-ribose 1-diphosphate → Nicotinate D-ribonucleotide + Diphosphate  (cytosol)
   Genes: 411489.7.peg.2058

16. nucleotide phosphatase, EC 2.4.2.1
   proton + Nicotinate + alpha-D-Ribose 1-phosphate ⇌ Nicotinate D-ribonucleoside + hydrogenphosphate  (cytosol)
   Genes: 411489.7.peg.826

Genes: 411489.7.peg.1129, 411489.7.peg.1296, 411489.7.peg.1666, 411489.7.peg.2058, 411489.7.peg.588, 411489.7.peg.797, 411489.7.peg.1130, 411489.7.peg.826, 411489.7.peg.2335